Reactions with no subsystem in Klebsiella oxytoca 10 5245
Subsystem of AGORA2 Klebsiella oxytoca 10 5245, a genome-scale metabolic model of Klebsiella oxytoca 10 5245, version 2.01. It holds 1 reaction.

1. bio1
   0.0079397 10-Formyltetrahydrofolate + 0.0079397 2-Demethylmenaquinone 8 + 0.0079397 5-Methyltetrahydrofolate + 0.0079397 acyl carrier protein + 0.0018061 Peptidoglycan polymer (n subunits) + 0.0079397 Adenosylcobalamin + 0.26756 L-alanine + 0.0079397 S-Adenosyl-L-methionine + 0.1934 L-arginine + 0.14833 L-asparagine + 0.14833 L-aspartate + 41.2914 ATP + 0.0079397 calcium(2+) + 0.0079397 Chloride + 0.0085871 cardiolipin (tetraoctadecanoyl, n-C18:0) + 0.0085871 cardiolipin (14-methyl-hexadecanoyl, anteiso-C17) + 0.0085871 cardiolipin (15-methyl-hexadecanoyl, iso-C17) + 0.0079397 CoA + 0.0079397 Co2+ + 0.025039 core oligosaccharide lipid A + 0.026124 CTP + 0.0079397 Cu2+ + 0.056954 L-cysteine + 0.012092 dATP + 0.01478 dCTP + 0.01478 dGTP + DNA replication + 0.02504 dTDP-L-rhamnose + 0.012092 dTTP + 0.0079397 FAD + 0.0079397 Fe2+ + 0.0079397 Fe3+ + 0.261 L-glutamine + 0.261 L-glutamate + 0.40933 Glycine + 0.0079397 Reduced glutathione + 0.042403 GTP + 41.257 H+ + 0.081948 L-histidine + 0.27043 L-isoleucine + 0.0079397 potassium + 0.02504 KDO(2)-lipid IV(A) with laurate + 0.34746 L-leucine + 0.3237 L-lysine + 0.1135 L-methionine + 0.0079397 magnesium + 0.0079397 Mn2+ + 0.0079397 Menaquinone 8 + 0.0079397 NAD+ + 0.0079397 NADP+ + 0.0085871 phosphatidylethanolamine (dioctadecanoyl, n-C18:0) + 0.0085871 Phosphatidylethanolamine (14-methyl-hexadecanoyl, anteiso-C17) + 0.0085871 Phosphatidylethanolamine (15-methyl-hexadecanoyl, iso-C17) + 0.0085871 Phosphatidylglycerol (dioctadecanoyl, n-C18:0) + 0.0085871 Phosphatidylglycerol (14-methyl-hexadecanoyl, anteiso-C17) + 0.0085871 Phosphatidylglycerol (15-methyl-hexadecanoyl, iso-C17) + 0.17619 L-phenylalanine + 0.0079397 Protoheme + 0.16103 L-proline + Protein biosynthesis + 0.0079397 Putrescine + 0.0079397 Pyridoxal 5-phosphate + 0.0079397 Ubiquinone-8 + 0.0079397 Riboflavin + RNA transcription + 0.21675 L-serine + 0.0079397 Siroheme + 0.0079397 sulfate + 0.0079397 Spermidine + 0.0079397 5,6,7,8-Tetrahydrofolate + 0.0079397 Thiamine diphosphate + 0.18684 L-threonine + 0.054496 L-tryptophan + 0.11104 L-tyrosine + 0.0018061 Undecaprenyl diphosphate + 0.028225 UTP + 0.30772 L-valine + 0.0079397 Zinc => 0.0072242 Peptidoglycan polymer (n-1 subunits) + 41.257 ADP + 0.0079397 apoprotein + Produced biomass + 0.0079397 Cobinamide + 0.0079397 5,6-Dimethylbenzimidazole + 45.354 H2O + 41.2491 phosphate + 0.18489 Diphosphate  (cytoplasm)